One subsystem of Anabaena_variabilis_ATCC_29413_(Anabaena_flos-aquae_UTEX_1444)_SEED_model (kbaseattic/transform), a genome-scale metabolic model of Trichormus variabilis ATCC 29413: 14 reactions and 19 genes.
The model file names no subsystems; reactions are grouped by the subsystem or pathway that their identifiers have in BiGG, VMH, KEGG or MetaCyc, so a group may be only a fragment of its pathway.

reaction | equation | compartment | EC | gene rule | PMID
5'-Methylthioadenosine:orthophosphate | H+ + 5-Methylthioadenosine + Phosphate ⇌ Adenine + methylthioribose-1-phosphate | cytosol_0 | 2.4.2.28 | Anabaena_variabilis.CDS.2589 | -
5-Methylthio-5-deoxy-D-ribose-1-phosphate ketol-isomerase | methylthioribose-1-phosphate ⇌ methylthioribulose-1-phosphate | cytosol_0 | 5.3.1.23 | Anabaena_variabilis.CDS.4793 | -
1,2-dihydroxy-5-(methylthio)pent-1-en-3-one:oxygen oxidoreductase | 1,2-dihydroxy-3-keto-5-methylthiopentene + O2 → H+ + 4-methylthio 2-oxobutyrate + Formate | cytosol_0 | 1.13.11.54 | Anabaena_variabilis.CDS.5680 | -
serine O-acetyltransferase | L-Serine + Acetyl-CoA → CoA + O-Acetyl-L-serine | cytosol_0 | 2.3.1.30 | Anabaena_variabilis.CDS.6509 or Anabaena_variabilis.CDS.5275 or Anabaena_variabilis.CDS.2605 | -
O3-Acetyl-L-serine acetate-lyase (adding hydrogen sulfide) | H2S + O-Acetyl-L-serine → H+ + L-Cysteine + Acetate | cytosol_0 | 2.5.1.47 | Anabaena_variabilis.CDS.2237 or (Anabaena_variabilis.CDS.6511 or Anabaena_variabilis.CDS.1229 or Anabaena_variabilis.CDS.3584) | -
L-Cysteine L-homocysteine-lyase (deaminating) | L-Cysteine + H2O → Pyruvate + NH3 + H2S | cytosol_0 | 4.1.99.1 | Anabaena_variabilis.CDS.5527 | -
O-Acetyl-L-homoserine acetate-lyase (adding methanethiol) | O-Acetyl-L-homoserine + H2S → H+ + Homocysteine + Acetate | cytosol_0 | 4.2.99.10 | Anabaena_variabilis.CDS.5433 | -
5-Methyltetrahydrofolate:L-homocysteine S-methyltransferase | 5-Methyltetrahydrofolate + Homocysteine ⇌ L-Methionine + Tetrahydrofolate | cytosol_0 | 2.1.1.14 | Anabaena_variabilis.CDS.4207 | -
ATP:L-methione S-adenosyltransferase | L-Methionine + ATP + H2O → Phosphate + S-Adenosyl-L-methionine + PPi | cytosol_0 | 2.5.1.6 | Anabaena_variabilis.CDS.6374 or Anabaena_variabilis.CDS.1587 | -
L-methionine:oxidized-thioredoxin S-oxidoreductase | trdox + L-Methionine + H2O ⇌ L-Methionine S-oxide + trdrd | cytosol_0 | 1.8.4.13 | Anabaena_variabilis.CDS.2048 or Anabaena_variabilis.CDS.5069 | -
O-Acetyl-L-homoserine acetate-lyase (adding methanethiol) | O-Acetyl-L-homoserine + H2S2O3 + trdrd → trdox + Homocysteine + Sulfite + Acetate | cytosol_0 | 2.5.1.49 | Anabaena_variabilis.CDS.5433 | -
S-Adenosyl-L-homocysteine hydrolase | H2O + S-Adenosyl-homocysteine ⇌ Adenosine + Homocysteine | cytosol_0 | 3.3.1.1 | Anabaena_variabilis.CDS.5285 | -
O-Succinyl-L-homoserine succinate-lyase (adding cysteine) | H2S + O-Succinyl-L-homoserine → H+ + Succinate + Homocysteine | cytosol_0 | 2.5.1.48 | Anabaena_variabilis.CDS.5433 | -
Acetyl-CoA:L-homoserine O-acetyltransferase | L-Homoserine + Acetyl-CoA → O-Acetyl-L-homoserine + CoA | cytosol_0 | 2.3.1.31 | Anabaena_variabilis.CDS.5432 | -

Genes: Anabaena_variabilis.CDS.5433, Anabaena_variabilis.CDS.2237, Anabaena_variabilis.CDS.6511, Anabaena_variabilis.CDS.1229, Anabaena_variabilis.CDS.3584, Anabaena_variabilis.CDS.2589, Anabaena_variabilis.CDS.4207, Anabaena_variabilis.CDS.4793, Anabaena_variabilis.CDS.5680, Anabaena_variabilis.CDS.6509, Anabaena_variabilis.CDS.5275, Anabaena_variabilis.CDS.2605, Anabaena_variabilis.CDS.5527, Anabaena_variabilis.CDS.5432, Anabaena_variabilis.CDS.6374, Anabaena_variabilis.CDS.1587, Anabaena_variabilis.CDS.5285, Anabaena_variabilis.CDS.2048, Anabaena_variabilis.CDS.5069

Subsystem: Cysteine and methionine metabolism